bin28.fa_assembly.RAST.mdl (vicru93/Community-scale-metabolic-modelling-in-AD): Fatty acid biosynthesis
Organism: an organism or community that the file does not name
24 reactions and 17 genes.
The model file names no subsystems; reactions are grouped by the subsystem or pathway that their identifiers have in BiGG, VMH, KEGG or MetaCyc, so a group may be only a fragment of its pathway.

1. (3R)-3-Hydroxybutanoyl-[acyl-carrier-protein] hydro-lyase, EC 4.2.1.59, 2.3.1.85, 4.2.1.61, 2.3.1.86, 4.2.1.58
   (R)-3-Hydroxyoctanoyl-[acyl-carrier protein] <-> H2O + (2E)-Octenoyl-[acp]  (cytosol)
   Genes: bin28.fa_assembly.RAST.CDS.316_mRNA and bin28.fa_assembly.RAST.CDS.316

2. biotin-carboxyl-carrier-protein:carbon-dioxide ligase (ADP-forming), EC 6.3.4.14
   ATP + H2CO3 + Holo-[carboxylase] -> ADP + Phosphate + H+ + Carboxybiotin-carboxyl-carrier protein  (cytosol)
   Genes: bin28.fa_assembly.RAST.CDS.825 and bin28.fa_assembly.RAST.CDS.825_mRNA and bin28.fa_assembly.RAST.CDS.826 and bin28.fa_assembly.RAST.CDS.826_mRNA

3. (3R)-3-Hydroxybutanoyl-[acyl-carrier-protein] hydro-lyase, EC 4.2.1.58
   (R)-3-Hydroxybutanoyl-[acyl-carrier protein] <-> H2O + But-2-enoyl-[acyl-carrier protein]  (cytosol)
   Genes: bin28.fa_assembly.RAST.CDS.316_mRNA and bin28.fa_assembly.RAST.CDS.316

4. (3R)-3-Hydroxypalmitoyl-[acyl-carrier-protein] hydro-lyase, EC 4.2.1.59, 4.2.1.61, 2.3.1.86, 2.3.1.85
   HMA <-> H2O + (2E)-Tetradecenoyl-[acp]  (cytosol)
   Genes: bin28.fa_assembly.RAST.CDS.316_mRNA and bin28.fa_assembly.RAST.CDS.316

5. (3R)-3-Hydroxypalmitoyl-[acyl-carrier-protein]:NADP+ oxidoreductase, EC 1.1.1.100, 2.3.1.86, 2.3.1.85
   NADP + R-3-hydroxypalmitoyl-acyl-carrierprotein- <-> NADPH + 3-oxohexadecanoyl-acp  (cytosol)
   Genes: bin28.fa_assembly.RAST.CDS.451_mRNA and bin28.fa_assembly.RAST.CDS.451 and bin28.fa_assembly.RAST.CDS.194_mRNA and bin28.fa_assembly.RAST.CDS.194

6. (3R)-3-Hydroxydodecanoyl-[acyl-carrier-protein]:NADP+ oxidoreductase, EC 1.1.1.100, 2.3.1.86, 2.3.1.85
   NADP + D-3-Hydroxydodecanoyl-[acp] <-> NADPH + 3-oxododecanoyl-acp  (cytosol)
   Genes: bin28.fa_assembly.RAST.CDS.451_mRNA and bin28.fa_assembly.RAST.CDS.451 and bin28.fa_assembly.RAST.CDS.194_mRNA and bin28.fa_assembly.RAST.CDS.194

7. (3R)-3-Hydroxydecanoyl-[acyl-carrier-protein]:NADP+ oxidoreductase, EC 1.1.1.100, 2.3.1.86, 2.3.1.85
   NADP + (R)-3-Hydroxydecanoyl-[acyl-carrier protein] <-> NADPH + H+ + 3-oxodecanoyl-acp  (cytosol)
   Genes: bin28.fa_assembly.RAST.CDS.451_mRNA and bin28.fa_assembly.RAST.CDS.451 and bin28.fa_assembly.RAST.CDS.194_mRNA and bin28.fa_assembly.RAST.CDS.194

8. (3R)-3-Hydroxyhexanoyl-[acyl-carrier-protein]:NADP+ oxidoreductase, EC 1.1.1.100, 2.3.1.86, 2.3.1.85
   NADP + D-3-Hydroxyhexanoyl-[acp] <-> NADPH + 3-Oxohexanoyl-[acp]  (cytosol)
   Genes: bin28.fa_assembly.RAST.CDS.451_mRNA and bin28.fa_assembly.RAST.CDS.451 and bin28.fa_assembly.RAST.CDS.194_mRNA and bin28.fa_assembly.RAST.CDS.194

9. fatty-acid--CoA ligase (hexadecenoate), peroxisomal
   ATP + CoA + hexadecenoate -> PPi + AMP + Hexadecenoyl-CoA  (cytosol)
   Genes: bin28.fa_assembly.RAST.CDS.452 and bin28.fa_assembly.RAST.CDS.887 and bin28.fa_assembly.RAST.CDS.887_mRNA and bin28.fa_assembly.RAST.CDS.452_mRNA

10. (3R)-3-Hydroxybutanoyl-[acyl-carrier-protein] hydro-lyase, EC 4.2.1.58, 4.2.1.59, 2.3.1.86, 2.3.1.85
   D-3-Hydroxyhexanoyl-[acp] <-> H2O + (2E)-Hexenoyl-[acp]  (cytosol)
   Genes: bin28.fa_assembly.RAST.CDS.316_mRNA and bin28.fa_assembly.RAST.CDS.316

11. (3R)-3-Hydroxybutanoyl-[acyl-carrier protein]:NADP+ oxidoreductase, EC 1.1.1.100, 2.3.1.86, 2.3.1.85
   NADP + (R)-3-Hydroxybutanoyl-[acyl-carrier protein] <-> NADPH + Acetoacetyl-ACP  (cytosol)
   Genes: bin28.fa_assembly.RAST.CDS.451_mRNA and bin28.fa_assembly.RAST.CDS.451 and bin28.fa_assembly.RAST.CDS.194_mRNA and bin28.fa_assembly.RAST.CDS.194

12. Palmitate:CoA ligase (AMP-forming), EC 6.2.1.3
   ATP + CoA + Palmitate -> PPi + AMP + H+ + Palmitoyl-CoA  (cytosol)
   Genes: bin28.fa_assembly.RAST.CDS.452 and bin28.fa_assembly.RAST.CDS.887 and bin28.fa_assembly.RAST.CDS.887_mRNA and bin28.fa_assembly.RAST.CDS.452_mRNA

13. (3R)-3-Hydroxytetradecanoyl-[acyl-carrier-protein]:NADP+ oxidoreductase, EC 1.1.1.100, 2.3.1.86, 2.3.1.85
   NADP + HMA <-> NADPH + 3-oxotetradecanoyl-acp  (cytosol)
   Genes: bin28.fa_assembly.RAST.CDS.451_mRNA and bin28.fa_assembly.RAST.CDS.451 and bin28.fa_assembly.RAST.CDS.194_mRNA and bin28.fa_assembly.RAST.CDS.194

14. (3R)-3-Hydroxybutanoyl-[acyl-carrier-protein] hydro-lyase, EC 4.2.1.60, 4.2.1.59, 2.3.1.85, 4.2.1.61, 2.3.1.86, 4.2.1.58
   D-3-Hydroxydodecanoyl-[acp] <-> H2O + (2E)-Dodecenoyl-[acp]  (cytosol)
   Genes: bin28.fa_assembly.RAST.CDS.316_mRNA and bin28.fa_assembly.RAST.CDS.316

15. Dodecanoyl-[acyl-carrier protein]:malonyl-CoA C-acyltransferase(decarboxylating, oxoacyl- and enoyl-reducing), EC 1.3.1.9, 2.3.1.86
   NADH + 2 H+ + (2E)-Dodecenoyl-[acp] -> Dodecanoyl-ACP + NAD  (cytosol)

16. Acetyl-CoA:carbon-dioxide ligase (ADP-forming), EC 6.4.1.2
   ATP + Acetyl-CoA + H2CO3 -> ADP + Phosphate + H+ + Malonyl-CoA  (cytosol)
   Genes: bin28.fa_assembly.RAST.CDS.351 or (bin28.fa_assembly.RAST.CDS.351 and bin28.fa_assembly.RAST.CDS.827 and bin28.fa_assembly.RAST.CDS.827_mRNA)

17. Malonyl-CoA:[acyl-carrier-protein] S-malonyltransferase, EC 2.3.1.39, 2.3.1.86, 2.3.1.85
   H+ + Malonyl-CoA + ACP -> CoA + Malonyl-acyl-carrierprotein-  (cytosol)

18. Decanoyl-[acyl-carrier protein]:malonyl-[acyl-carrier-protein] C-acyltransferase (decarboxylating), EC 2.3.1.179, 2.3.1.41, 2.3.1.85, 2.3.1.86, 2.3.1.180
   Decanoyl-ACP + Malonyl-acyl-carrierprotein- -> CO2 + 3-oxododecanoyl-acp + ACP  (cytosol)

19. fatty-acyl-ACP synthase (n-C18:0ACP), mitochondrial
   2 NADPH + 2 H+ + Malonyl-acyl-carrierprotein- + Palmitoyl-ACP -> Octadecanoyl-ACP + H2O + 2 NADP + CO2 + ACP  (cytosol)

20. Octanoyl-[acyl-carrier protein]:malonyl-[acyl-carrier-protein] C-acyltransferase (decarboxylating), EC 2.3.1.179, 2.3.1.41, 2.3.1.85, 2.3.1.86, 2.3.1.180
   Octanoyl-ACP + Malonyl-acyl-carrierprotein- -> CO2 + 3-oxodecanoyl-acp + ACP  (cytosol)

21. (3R)-3-Hydroxyoctanoyl-[acyl-carrier-protein]:NADP+ oxidoreductase, EC 1.1.1.100, 2.3.1.86, 2.3.1.85
   NADP + (R)-3-Hydroxyoctanoyl-[acyl-carrier protein] <-> NADPH + H+ + 3-oxooctanoyl-acp  (cytosol)
   Genes: bin28.fa_assembly.RAST.CDS.451_mRNA and bin28.fa_assembly.RAST.CDS.451 and bin28.fa_assembly.RAST.CDS.194_mRNA and bin28.fa_assembly.RAST.CDS.194

22. (3R)-3-Hydroxypalmitoyl-[acyl-carrier-protein] hydro-lyase, EC 4.2.1.61, 2.3.1.86, 2.3.1.85
   R-3-hydroxypalmitoyl-acyl-carrierprotein- <-> H2O + (2E)-Hexadecenoyl-[acp]  (cytosol)
   Genes: bin28.fa_assembly.RAST.CDS.316_mRNA and bin28.fa_assembly.RAST.CDS.316

23. (3R)-3-Hydroxybutanoyl-[acyl-carrier-protein] hydro-lyase, EC 4.2.1.60, 2.3.1.85, 4.2.1.61, 2.3.1.86, 4.2.1.58
   (R)-3-Hydroxydecanoyl-[acyl-carrier protein] <-> H2O + H+ + (2E)-Decenoyl-[acp]  (cytosol)
   Genes: bin28.fa_assembly.RAST.CDS.316_mRNA and bin28.fa_assembly.RAST.CDS.316

24. Decanoyl-[acyl-carrier protein]:malonyl-CoA C-acyltransferase(decarboxylating, oxoacyl- and enoyl-reducing), EC 1.3.1.9, 2.3.1.86
   NADH + 2 H+ + (2E)-Decenoyl-[acp] -> NAD + Decanoyl-ACP  (cytosol)

Genes: bin28.fa_assembly.RAST.CDS.316_mRNA, bin28.fa_assembly.RAST.CDS.316, bin28.fa_assembly.RAST.CDS.825, bin28.fa_assembly.RAST.CDS.825_mRNA, bin28.fa_assembly.RAST.CDS.826, bin28.fa_assembly.RAST.CDS.826_mRNA, bin28.fa_assembly.RAST.CDS.451_mRNA, bin28.fa_assembly.RAST.CDS.451, bin28.fa_assembly.RAST.CDS.194_mRNA, bin28.fa_assembly.RAST.CDS.194, bin28.fa_assembly.RAST.CDS.452, bin28.fa_assembly.RAST.CDS.887, bin28.fa_assembly.RAST.CDS.887_mRNA, bin28.fa_assembly.RAST.CDS.452_mRNA, bin28.fa_assembly.RAST.CDS.351, bin28.fa_assembly.RAST.CDS.827, bin28.fa_assembly.RAST.CDS.827_mRNA